One subsystem of Automatically generated from KEGG database (eljungqvist/eciGEL), a genome-scale metabolic model of an organism or community that the file does not name: 3 reactions and 2 genes.

- H2O + L-Cystathionine + 0.914009 prot_AKU25851.1 -> Ammonia + H+ + L-Cysteine + 2-Oxobutanoate in the cytosol. L-cystathionine cysteine-lyase (deaminating; 2-oxobutanoate-forming) (EC 4.4.1.1), encoded by IB49_04570. Included by getKEGGModelForOrganism (using HMMs)
- L-Serine + L-Homocysteine + 0.00658897 prot_AKU27936.1 -> H2O + L-Cystathionine in the cytosol. L-serine hydro-lyase (adding homocysteine; L-cystathionine-forming) (EC 4.2.1.22), encoded by IB49_17970. Included by getKEGGModelForOrganism (using HMMs)
- H2O + L-Cystathionine + 0.00464556 prot_AKU27936.1 -> L-Serine + L-Homocysteine in the cytosol. L-serine hydro-lyase (adding homocysteine; L-cystathionine-forming) (reversible) (EC 4.2.1.22), encoded by IB49_17970. Included by getKEGGModelForOrganism (using HMMs)

Subsystem: Glycine, serine and threonine metabolism, Cysteine and methionine metabolism